Peptide metabolism in Latilactobacillus fuchuensis
Subsystem of Latilactobacillus_fuchuensis_ELA214068_testmultiplegenomes (TheMEMOLab/SalmonMicrobialGenomeAtlas_SMGA), a genome-scale metabolic model of Latilactobacillus fuchuensis. It holds 18 reactions and 1 gene.

1. Hydrolysis of L-alanyl-L-aspartate (ALAASP1c)
   L-alanyl-L-aspartate + Water <-> L-alanine + L-aspartate  (cytosol)
   Genes: Latilactobacillus_fuchuensis_ELA214068__testmultiplegenomes.RAST.CDS.171

2. Hydrolysis of L-alanyl-L-glutamine (ALAGLN1c)
   L-alanyl-L-glutamine + Water <-> L-alanine + L-glutamine  (cytosol)
   Genes: Latilactobacillus_fuchuensis_ELA214068__testmultiplegenomes.RAST.CDS.171

3. Hydrolysis of L-alanyl-L-glutamate (ALAGLU1c)
   L-alanyl-L-glutamate + Water <-> L-alanine + L-glutamate  (cytosol)
   Genes: Latilactobacillus_fuchuensis_ELA214068__testmultiplegenomes.RAST.CDS.171

4. Hydrolysis of L-alanylglycine (ALAGLY1c)
   L-alanylglycine + Water <-> L-alanine + Glycine  (cytosol)
   Genes: Latilactobacillus_fuchuensis_ELA214068__testmultiplegenomes.RAST.CDS.171

5. Hydrolysis of L-alanyl-L-histidine (ALAHIS1c)
   L-alanyl-L-histidine + Water <-> L-alanine + L-histidine  (cytosol)
   Genes: Latilactobacillus_fuchuensis_ELA214068__testmultiplegenomes.RAST.CDS.171

6. Hydrolysis of L-alanyl-L-leucine (ALALEU1c)
   L-alanyl-L-leucine + Water <-> L-alanine + L-leucine  (cytosol)
   Genes: Latilactobacillus_fuchuensis_ELA214068__testmultiplegenomes.RAST.CDS.171

7. Hydrolysis of L-alanyl-L-threonine (ALATHR1c)
   L-alanyl-L-threonine + Water <-> L-alanine + L-threonine  (cytosol)
   Genes: Latilactobacillus_fuchuensis_ELA214068__testmultiplegenomes.RAST.CDS.171

8. Hydrolysis of L-methionyl-L-alanine (METALA1c)
   Water + L-methionyl-L-alanine <-> L-alanine + L-methionine  (cytosol)
   Genes: Latilactobacillus_fuchuensis_ELA214068__testmultiplegenomes.RAST.CDS.171

9. Hydrolysis of Glycyl-L-methionine (GLYMET1c)
   Glycyl-L-methionine + Water <-> Glycine + L-methionine  (cytosol)
   Genes: Latilactobacillus_fuchuensis_ELA214068__testmultiplegenomes.RAST.CDS.171

10. Hydrolysis of Glycyl-L-asparagine (GLYASN1c)
   Glycyl-L-asparagine + Water <-> L-asparagine + Glycine  (cytosol)
   Genes: Latilactobacillus_fuchuensis_ELA214068__testmultiplegenomes.RAST.CDS.171

11. Hydrolysis of Glycyl-L-aspartate (GLYASP1c)
   Glycyl-L-aspartate + Water <-> L-aspartate + Glycine  (cytosol)
   Genes: Latilactobacillus_fuchuensis_ELA214068__testmultiplegenomes.RAST.CDS.171

12. Hydrolysis of Glycyl-L-glutamine (GLYGLN1c)
   Glycyl-L-glutamine + Water <-> L-glutamine + Glycine  (cytosol)
   Genes: Latilactobacillus_fuchuensis_ELA214068__testmultiplegenomes.RAST.CDS.171

13. Hydrolysis of Glycyl-L-glutamate (GLYGLU1c)
   Glycyl-L-glutamate + Water <-> L-glutamate + Glycine  (cytosol)
   Genes: Latilactobacillus_fuchuensis_ELA214068__testmultiplegenomes.RAST.CDS.171

14. Hydrolysis of Glycylleucine (GLYLEUHYDROc), EC 3.4.11.2
   Glycylleucine + Water <-> Glycine + L-leucine  (cytosol)
   Genes: Latilactobacillus_fuchuensis_ELA214068__testmultiplegenomes.RAST.CDS.171

15. Hydrolysis of Glycylphenylalanine (GLYPHEHYc), EC 3.4.11.2, 3.4.13
   Glycylphenylalanine + Water <-> Glycine + L-phenylalanine  (cytosol)
   Genes: Latilactobacillus_fuchuensis_ELA214068__testmultiplegenomes.RAST.CDS.171

16. Hydrolysis of Prolylglycine (GLYPROPRO1c), EC 3.4.13.18
   Glycylproline + Water <-> Glycine + L-proline  (cytosol)
   Genes: Latilactobacillus_fuchuensis_ELA214068__testmultiplegenomes.RAST.CDS.171

17. Hydrolysis of Glycyl-L-tyrosine (GLYTYR1c)
   Glycyl-L-tyrosine + Water <-> Glycine + L-tyrosine  (cytosol)
   Genes: Latilactobacillus_fuchuensis_ELA214068__testmultiplegenomes.RAST.CDS.171

18. Gly-Cys aminopeptidase (AMPTASEGC)
   Gly-Cys + Water -> L-cysteine + Glycine  (cytosol)
   Genes: Latilactobacillus_fuchuensis_ELA214068__testmultiplegenomes.RAST.CDS.171